Fructose and mannose metabolism in Blautia nov ERR2230071
Subsystem of AGORA2 Blautia nov ERR2230071, a genome-scale metabolic model of Blautia nov ERR2230071, version 2.01. It holds 7 reactions and 13 genes.

- D-Fructose 1-phosphate <-> Dihydroxyacetone phosphate + D-Glyceraldehyde in the cytosol. D-Fructose 1-Phosphate D-Glyceraldehyde-3-Phosphate-Lyase (EC 4.1.2.13), encoded by ERR2230071.contigs.RAST.CDS.2393 or ERR2230071.contigs.RAST.CDS.3607 or ERR2230071.contigs.RAST.CDS.2060 or ERR2230071.contigs.RAST.CDS.3243.
- L-Rhamnulose 1-phosphate <-> Dihydroxyacetone phosphate + (S)-lactaldehyde in the cytosol. Rhamnulose-1-phosphate aldolase (EC 4.1.2.19), encoded by ERR2230071.contigs.RAST.CDS.933.
- L-fucose <-> L-fuculose in the cytosol. L-fucose isomerase (EC 5.3.1.25), encoded by ERR2230071.contigs.RAST.CDS.2055.
- ATP + D-Fructose -> ADP + D-Fructose 6-phosphate + H+ in the cytosol. Hexokinase (D-Fructose:ATP) (EC 2.7.1.1, 2.7.1.4), encoded by ERR2230071.contigs.RAST.CDS.4067 or ERR2230071.contigs.RAST.CDS.167 or ERR2230071.contigs.RAST.CDS.2462 or ERR2230071.contigs.RAST.CDS.166.
- H2O + mannotriose (beta-1,4) <-> D-Galactose + Melibiose in the cytosol. Alpha-galactosidase (EC 3.2.1.22), encoded by ERR2230071.contigs.RAST.CDS.1734.
- D-Mannose 1-phosphate <-> D-Mannose 6-phosphate in the cytosol. Phosphomannomutase (EC 5.4.2.8), encoded by ERR2230071.contigs.RAST.CDS.1750.
- ATP + L-Rhamnulose -> ADP + H+ + L-Rhamnulose 1-phosphate in the cytosol. rhamnulokinase (EC 2.7.1.5), encoded by ERR2230071.contigs.RAST.CDS.2075.

Genes: ERR2230071.contigs.RAST.CDS.2393, ERR2230071.contigs.RAST.CDS.3607, ERR2230071.contigs.RAST.CDS.2060, ERR2230071.contigs.RAST.CDS.3243, ERR2230071.contigs.RAST.CDS.2055, ERR2230071.contigs.RAST.CDS.4067, ERR2230071.contigs.RAST.CDS.167, ERR2230071.contigs.RAST.CDS.2462, ERR2230071.contigs.RAST.CDS.166, ERR2230071.contigs.RAST.CDS.1734, ERR2230071.contigs.RAST.CDS.1750, ERR2230071.contigs.RAST.CDS.2075, ERR2230071.contigs.RAST.CDS.933